One subsystem of Generated from BioCyc Pathway/Genome Database (eriwitt/HelpColForPTools), a genome-scale metabolic model of an organism or community that the file does not name: 4 reactions and 4 genes.

- a 5,10-methylenetetrahydrofolate + 3-methyl-2-oxobutanoate + H2O → 2-dehydropantoate + a tetrahydrofolate in the CCO-CYTOSOL. 3-CH3-2-OXOBUTANOATE-OH-CH3-XFER-RXN (EC 2.1.2.11), encoded by Swol_0101.
- H+ + 2-dehydropantoate + NADPH → (R)-pantoate + NADP+ in the CCO-CYTOSOL. 2-DEHYDROPANTOATE-REDUCT-RXN (EC 1.1.1.169), encoded by Swol_1181.
- beta-alanine + (R)-pantoate + ATP → H+ + (R)-pantothenate + diphosphate + AMP in the CCO-CYTOSOL. (R)-Pantoate:beta-alanine ligase (AMP-forming) (EC 6.3.2.1), encoded by Swol_0102.
- (R)-pantothenate + ATP → H+ + (R)-4'-phosphopantothenate + ADP in the CCO-CYTOSOL. ATP:pantothenate 4'-phosphotransferase (EC 2.7.1.33), encoded by Swol_0109.

Subsystem: phosphopantothenate biosynthesis I